Propanoate metabolism in Leptospira interrogans serovar Linhai str. 56609
Subsystem of 1395589.3 (emmamglass/PATHGENN), a genome-scale metabolic model of Leptospira interrogans serovar Linhai str. 56609. It holds 6 reactions and 5 genes.
The model file names no subsystems; reactions are grouped by the subsystem or pathway that their identifiers have in BiGG, VMH, KEGG or MetaCyc, so a group may be only a fragment of its pathway.
The model names genes by KEGG entries, such as bce:BC2176. These are probably homologs, not this organism's own genes.

1. Propane-1,3-diol:NAD+ 1-oxidoreductase (rxn01710_c), EC 1.1.1.1, 1.1.1.202
   Propanal + NADH + H+ <-> Optal + NAD  (cytosol)
   Genes: bce:BC2176

2. 1-Aminocyclopropane-1-Carboxylate Deaminase (rxn33042_c), EC 3.5.99.7, 4.1.99.4-
   1-Aminocyclopropane-1-carboxylate + H2O <-> NH3 + 2-Oxobutyrate  (cytosol)
   Genes: lis:LIL_12128

3. ATP:propanoate adenyltransferase (rxn35418_c), EC 6.2.1.1, 6.2.1.17
   Propionate + ATP -> Propionyladenylate + PPi  (cytosol)
   Genes: lis:LIL_13507

4. Propionyladenylate:Coa Propionyltransferase (rxn35424_c), EC 6.2.1.1, 6.2.1.17
   CoA + Propionyladenylate <-> AMP + H+ + Propionyl-CoA  (cytosol)
   Genes: lis:LIL_13507

5. Glycerone-Phosphate Phosphate-Lyase (Methylglyoxal-Forming) (rxn00748_c), EC 4.2.3.3
   Glycerone-phosphate -> Phosphate + 2-Oxopropanal  (cytosol)
   Genes: lil:LA_0909

6. ATP:propanoate phosphotransferase (rxn28091_c), EC 2.7.2.1, 2.7.2.15
   ATP + Propionate <-> Propionyl phosphate + ADP  (cytosol)
   Genes: achr:C2U31_11105

Genes: bce:BC2176, lis:LIL_12128, lis:LIL_13507, lil:LA_0909, achr:C2U31_11105